Propanoate metabolism in Lactobacillus reuteri (strain ATCC 55730 / SD2112)
Subsystem of Path2Models BMID000000141561, a genome-scale metabolic model of Lactobacillus reuteri (strain ATCC 55730 / SD2112). It holds 10 reactions and 21 genes.
The model assigns no subsystems; reactions are grouped by the KEGG pathway of their KEGG reaction, so a group may be only a fragment of its pathway. Arrows are two-way because the pipeline did not curate directions.

1. Acetyl-CoA:acetyl-CoA C-acetyltransferase, EC 2.3.1.16, 2.3.1.9
   CoA + acetoacetyl-CoA(4-) <=> 2 acetyl-CoA(4-)  (intracellular)
   Genes: HMPREF0538_21197
   KEGG R00238

2. Acetyl-CoA:carbon-dioxide ligase (ADP-forming), EC 6.4.1.2
   H(+) + malonyl-CoA(5-) + ADP + phosphate <=> acetyl-CoA(4-) + ATP + bicarbonate  (intracellular)
   Genes: HMPREF0538_20003 or HMPREF0538_20004 or HMPREF0538_20005 or HMPREF0538_20007
   KEGG R00742

3. ATP:propanoate phosphotransferase, EC 2.7.2.1, 2.7.2.15
   ATP + propionate <=> propanoyl phosphate + ADP  (intracellular)
   Genes: HMPREF0538_20919 or HMPREF0538_21790 or MetaCyc_GH1M_962_MONOMER
   KEGG R01353

4. propanoyl-CoA:phosphate propanoyltransferase, EC 2.3.1.8, 2.3.1.n10
   CoA + propanoyl phosphate <=> propionyl-CoA(4-) + phosphate  (intracellular)
   Genes: HMPREF0538_21618 or HMPREF0538_20926
   KEGG R00921

5. propanal:NAD+ oxidoreductase (CoA-acylating), EC 1.2.1.10, 1.2.1.27
   H(+) + NADH(2-) + propionyl-CoA(4-) <=> CoA + NAD(+) + propanal  (intracellular)
   Genes: HMPREF0538_20921
   KEGG R09097

6. Propane-1,3-diol:NAD+ 1-oxidoreductase, EC 1.1.1.1, 1.1.1.202
   H(+) + NADH(2-) + propanal <=> propan-1-ol + NAD(+)  (intracellular)
   Genes: HMPREF0538_20920
   KEGG R02377

7. 2-Hydroxybutyrate:NAD+ oxidoreductase, EC 1.1.1.27
   H(+) + NADH(2-) + 2-oxobutanoate <=> 2-hydroxybutyrate + NAD(+)  (intracellular)
   Genes: HMPREF0538_20286 or HMPREF0538_20655 or HMPREF0538_21370 or HMPREF0538_21969 or HMPREF0538_22172
   KEGG R01000

8. propane-1,2-diol hydro-lyase, EC 4.2.1.28
   H2O + propanal <=> propane-1,2-diol  (intracellular)
   Genes: HMPREF0538_20931 or HMPREF0538_20932 or HMPREF0538_20933
   KEGG R02376

9. beta-alanine:2-oxoglutarate aminotransferase, EC 2.6.1.19, 2.6.1.55
   3-oxopropanoate + L-glutamate <=> beta-alanine zwitterion + 2-oxoglutarate  (intracellular)
   Genes: HMPREF0538_21375
   KEGG R00908

10. L-Alanine:3-oxopropanoate aminotransferase, EC 2.6.1.18
   3-oxopropanoate + L-alanine zwitterion <=> beta-alanine zwitterion + pyruvate  (intracellular)
   Genes: HMPREF0538_21375
   KEGG R00907